One subsystem of Path2Models BMID000000141849, a genome-scale metabolic model of Staphylothermus marinus (strain ATCC 43588 / DSM 3639 / F1): 9 reactions and 9 genes.
The model assigns no subsystems; reactions are grouped by the KEGG pathway of their KEGG reaction, so a group may be only a fragment of its pathway. Arrows are two-way because the pipeline did not curate directions.

1. L-Glutamate:ammonia ligase (ADP-forming), EC 6.3.1.2
   H(+) + L-glutamine zwitterion + ADP + phosphate <=> NH4(+) + ATP + L-glutamate  (intracellular)
   Genes: glnA [Smar_0183] or MetaCyc_GHK2_183_MONOMER

2. L-Glutamate:NADP+ oxidoreductase (transaminating), EC 1.4.1.13
   H(+) + 2-oxoglutarate + L-glutamine zwitterion + NADPH <=> NADP(+) + 2 L-glutamate  (intracellular)
   Genes: SMAR_RS05465 [Smar_1055] or SMAR_RS01385 [Smar_0276] or SMAR_RS02510 [Smar_0497] or MetaCyc_GHK2_1089_MONOMER

3. L-glutamate:NAD+ oxidoreductase (transaminating), EC 1.4.1.14
   H(+) + NADH(2-) + 2-oxoglutarate + L-glutamine zwitterion <=> NAD(+) + 2 L-glutamate  (intracellular)
   Genes: SMAR_RS05465 [Smar_1055] or SMAR_RS01385 [Smar_0276] or SMAR_RS02510 [Smar_0497] or MetaCyc_GHK2_1089_MONOMER

4. L-glutamate:NAD+ oxidoreductase (deaminating), EC 1.4.1.2, 1.4.1.3, 1.4.1.4
   H2O + NAD(+) + L-glutamate <=> H(+) + NADH(2-) + NH4(+) + 2-oxoglutarate  (intracellular)
   Genes: SMAR_RS02510 [Smar_0497] or SMAR_RS01385 [Smar_0276] or SMAR_RS05465 [Smar_1055]

5. L-Glutamate:NADP+ oxidoreductase (deaminating), EC 1.4.1.13, 1.4.1.2, 1.4.1.3, 1.4.1.4
   H2O + NADP(+) + L-glutamate <=> H(+) + NH4(+) + 2-oxoglutarate + NADPH  (intracellular)
   Genes: SMAR_RS02510 [Smar_0497] or SMAR_RS01385 [Smar_0276] or SMAR_RS05465 [Smar_1055] or MetaCyc_GHK2_1089_MONOMER or MetaCyc_GHK2_499_MONOMER

6. L-glutamate:ferredoxin oxidoreductase (transaminating), EC 1.4.7.1
   2 H(+) + 2 reduced ferredoxin + 2-oxoglutarate + L-glutamine zwitterion <=> 2 oxidized ferredoxin + 2 L-glutamate  (intracellular)
   Genes: MetaCyc_GHK2_1089_MONOMER

7. Carbon-dioxide:ammonia ligase (ADP-forming,carbamate-phosphorylating), EC 6.3.4.16
   3 H(+) + carbamoyl phosphate(2-) + 2 ADP + phosphate <=> CO(2) + NH4(+) + H2O + 2 ATP  (intracellular)
   Genes: arcC [Smar_0235]

8. Nitrile aminohydrolase, EC 3.5.5.1, 3.5.5.2, 3.5.5.5, 3.5.5.7
   2 H2O + a nitrile <=> NH4(+) + fatty acid anion  (intracellular)
   Genes: MetaCyc_GHK2_214_MONOMER

9. ATP:carbamate phosphotransferase, EC 2.7.2.2, 6.3.4.16
   ATP + carbamate <=> carbamoyl phosphate(2-) + ADP  (intracellular)
   Genes: arcC [Smar_0235]

Genes: SMAR_RS05465, SMAR_RS01385, SMAR_RS02510, MetaCyc_GHK2_1089_MONOMER, MetaCyc_GHK2_499_MONOMER, glnA, MetaCyc_GHK2_183_MONOMER, arcC, MetaCyc_GHK2_214_MONOMER

Subsystem: Nitrogen metabolism